KBase model GCF_001190745.1: Purine metabolism
Organism: Campylobacter gracilis
33 reactions and 23 genes.
The model file names no subsystems; reactions are grouped by the subsystem or pathway that their identifiers have in BiGG, VMH, KEGG or MetaCyc, so a group may be only a fragment of its pathway.

1. guanosine-3',5'-bis(diphosphate) 3'-diphosphohydrolase, EC 3.1.7.2
   H2O + Guanosine 3',5'-bis(diphosphate) => PPi + GDP  (cytosol)
   Genes: CGRAC_RS03590

2. ATP:AMP phosphotransferase, EC 2.7.4.3
   ATP + AMP + H+ <=> 2 ADP  (cytosol)
   Genes: CGRAC_RS05075

3. 1-(5-Phospho-D-ribosyl)-5-amino-4-imidazolecarboxylate carboxy-lyase, EC 4.1.1.21
   H+ + 5'-Phosphoribosyl-4-carboxy-5-aminoimidazole => CO2 + AIR  (cytosol)
   Genes: CGRAC_RS08895 or CGRAC_RS08895

4. 2-(Formamido)-N1-(5-phosphoribosyl)acetamidine cyclo-ligase (ADP-forming), EC 6.3.3.1
   ATP + 5'-Phosphoribosylformylglycinamidine <=> ADP + Phosphate + H+ + AIR  (cytosol)
   Genes: CGRAC_RS00810

5. 2'-Deoxyguanosine 5'-triphosphate:oxydized-thioredoxin 2'-oxidoreductase, EC 1.17.4.2
   GTP + trdrd => H2O + dGTP + trdox  (cytosol)
   Genes: CGRAC_RS02545

6. ATP:dGDP phosphotransferase, EC 2.7.4.6
   ATP + dGDP <=> ADP + dGTP  (cytosol)
   Genes: CGRAC_RS09485

7. rxn04457
   5-Hydroxy-2-oxo-4-ureido-2,5-dihydro-1H-imidazole-5-carboxylate => CO2 + (R)-Allantoin  (cytosol)

8. AMP:diphosphate phospho-D-ribosyltransferase, EC 2.4.2.7, 2.4.2.8
   PRPP + Adenine => PPi + AMP + H+  (cytosol)
   Genes: CGRAC_RS05655

9. 5-phosphoribosylamine:diphosphate phospho-alpha-D-ribosyltransferase (glutamate-amidating), EC 2.4.2.14
   H2O + L-Glutamine + PRPP => PPi + L-Glutamate + H+ + 5-Phosphoribosylamine  (cytosol)
   Genes: CGRAC_RS01375

10. 5-Phospho-D-ribosylamine:glycine ligase (ADP-forming), EC 6.3.4.13
   ATP + Glycine + 5-Phosphoribosylamine => ADP + Phosphate + H+ + GAR  (cytosol)
   Genes: CGRAC_RS00485

11. 10-Formyltetrahydrofolate:5'-phosphoribosylglycinamide formyltransferase, EC 2.1.2.2
   10-Formyltetrahydrofolate + GAR <=> H+ + Tetrahydrofolate + N-Formyl-GAR  (cytosol)
   Genes: CGRAC_RS00375

12. 10-Formyltetrahydrofolate:5'-phosphoribosyl-5-amino-4-imidazolecarboxamide formyltransferase, EC 2.1.2.3
   10-Formyltetrahydrofolate + AICAR <=> Tetrahydrofolate + FAICAR  (cytosol)
   Genes: CGRAC_RS07225

13. IMP 1,2-hydrolase (decyclizing), EC 2.1.2.3, 3.5.4.10
   H2O + IMP <=> FAICAR  (cytosol)
   Genes: CGRAC_RS07225

14. 5'-Phosphoribosylformylglycinamide:L-glutamine amido-ligase (ADP-forming), EC 6.3.5.3
   H2O + ATP + L-Glutamine + N-Formyl-GAR => ADP + Phosphate + L-Glutamate + H+ + 5'-Phosphoribosylformylglycinamidine  (cytosol)
   Genes: CGRAC_RS07270 and CGRAC_RS06725 and CGRAC_RS06720

15. ATP:GDP phosphotransferase, EC 2.7.4.6
   ATP + GDP <=> ADP + GTP  (cytosol)
   Genes: CGRAC_RS09485

16. IMP:L-aspartate ligase (GDP-forming), EC 6.3.4.4
   GTP + L-Aspartate + IMP => Phosphate + GDP + 2 H+ + Adenylosuccinate  (cytosol)
   Genes: CGRAC_RS01780

17. N6-(1,2-dicarboxyethyl)AMP AMP-lyase (fumarate-forming), EC 4.3.2.2
   Adenylosuccinate <=> AMP + Fumarate  (cytosol)
   Genes: CGRAC_RS00250

18. 1-(5'-Phosphoribosyl)-5-amino-4-(N-succinocarboxamide)-imidazole AMP-lyase, EC 4.3.2.2
   SAICAR <=> H+ + Fumarate + AICAR  (cytosol)
   Genes: CGRAC_RS00250

19. ATP:(d)GMP phosphotransferase, EC 2.7.4.12, 2.7.4.8
   ATP + H+ + dGMP <=> ADP + dGDP  (cytosol)
   Genes: CGRAC_RS04305

20. GMP:diphosphate 5-phospho-alpha-D-ribosyltransferase, EC 2.4.2.22, 2.4.2.7, 2.4.2.8
   PRPP + Guanine => PPi + H+ + GMP  (cytosol)
   Genes: CGRAC_RS05225

21. ATP:GMP phosphotransferase, EC 2.7.4.8
   ATP + H+ + GMP <=> ADP + GDP  (cytosol)
   Genes: CGRAC_RS04305

22. 1-(5-Phosphoribosyl)-5-amino-4-carboxyimidazole:L-aspartate ligase (ADP-forming), EC 6.3.2.6
   ATP + L-Aspartate + 5'-Phosphoribosyl-4-carboxy-5-aminoimidazole => ADP + Phosphate + H+ + SAICAR  (cytosol)
   Genes: CGRAC_RS06730

23. XMP:pyrophosphate phosphoribosyltransferase, EC 2.4.2.22, 2.4.2.8
   PRPP + XAN => PPi + H+ + XMP  (cytosol)
   Genes: CGRAC_RS05225

24. IMP:NAD+ oxidoreductase, EC 1.1.1.205
   H2O + NAD + IMP <=> NADH + H+ + XMP  (cytosol)
   Genes: CGRAC_RS03365

25. Xanthosine-5'-phosphate:L-glutamine amido-ligase (AMP-forming), EC 6.3.5.2
   H2O + ATP + L-Glutamine + XMP => PPi + AMP + L-Glutamate + 3 H+ + GMP  (cytosol)

26. ATP:IDP phosphotransferase, EC 2.7.4.6
   ATP + IDP <=> ADP + ITP  (cytosol)
   Genes: CGRAC_RS09485

27. 2'-Deoxyadenosine 5'-diphosphate:oxidized-thioredoxin 2'-oxidoreductase, EC 1.17.4.1
   ADP + trdrd => H2O + dADP + trdox  (cytosol)
   Genes: CGRAC_RS02560 or CGRAC_RS10865

28. ATP:dAMP phosphotransferase, EC 2.7.4.11, 2.7.4.3
   ATP + H+ + dAMP <=> ADP + dADP  (cytosol)
   Genes: CGRAC_RS05075

29. ATP:dADP phosphotransferase, EC 2.7.4.6
   ATP + dADP <=> ADP + dATP  (cytosol)
   Genes: CGRAC_RS09485

30. ATP:GTP 3'-diphosphotransferase, EC 2.7.6.5
   ATP + GTP <=> AMP + 2 H+ + Guanosine 5'-triphosphate,3'-diphosphate  (cytosol)
   Genes: CGRAC_RS03590

31. ATP diphosphate-lyase (cyclizing; 3',5'-cyclic-AMP-forming), EC 4.6.1.1
   ATP => PPi + H+ + cAMP  (cytosol)
   Genes: CGRAC_RS02330 or CGRAC_RS02330

32. 2'-Deoxyguanosine 5'-diphosphate:oxidized-thioredoxin 2'-oxidoreductase, EC 1.17.4.1
   GDP + trdrd => H2O + dGDP + trdox  (cytosol)
   Genes: CGRAC_RS02560 or CGRAC_RS10865

33. 2'-Deoxyadenosine 5'-triphosphate:oxydized-thioredoxin 2'-oxidoreductase, EC 1.17.4.2
   ATP + trdrd => H2O + dATP + trdox  (cytosol)
   Genes: CGRAC_RS02545

Genes: CGRAC_RS00250, CGRAC_RS03590, CGRAC_RS05075, CGRAC_RS08895, CGRAC_RS02545, CGRAC_RS05655, CGRAC_RS01375, CGRAC_RS09485, CGRAC_RS01780, CGRAC_RS04305, CGRAC_RS05225, CGRAC_RS06730, CGRAC_RS07225, CGRAC_RS00485, CGRAC_RS02560, CGRAC_RS10865, CGRAC_RS02330, CGRAC_RS00810, CGRAC_RS03365, CGRAC_RS07270, CGRAC_RS06725, CGRAC_RS06720, CGRAC_RS00375